One subsystem of AGORA2 Helicobacter pylori A45, a genome-scale metabolic model of Helicobacter pylori A45, version 2.01: 9 reactions and 12 genes.
Reactions are grouped by the subsystem they have in other AGORA2 strains.

1. Carbamoyl-Phosphate Synthase (Glutamine-Hydrolysing), EC 6.3.5.5
   2 ATP + L-glutamine + Water + Bicarbonate => 2 ADP + Carbamoyl phosphate + L-glutamate + 2 proton + hydrogenphosphate  (cytoplasm)
   Genes: 1231719.3.1258_4.peg or 1231719.3.394_1.peg
   Rhea 18636; KEGG R00575; MetaNetX MNXR96485

2. aspartate carbamoyltransferase, EC 2.1.3.2
   L-aspartate + Carbamoyl phosphate => N-Carbamoyl-L-aspartate + proton + hydrogenphosphate  (cytoplasm)
   Genes: 1231719.3.693_5.peg
   Rhea 20016; KEGG R01397; MetaNetX MNXR96080

3. Dihydroorotase, EC 3.5.2.3
   (S)-dihydroorotate + Water <=> N-Carbamoyl-L-aspartate + proton  (cytoplasm)
   Genes: 1231719.3.285_6.peg
   Rhea 24299; KEGG R01993; MetaNetX MNXR97428

4. CTP Synthase (Glutamine), EC 6.3.4.2
   ATP + L-glutamine + Water + UTP => ADP + CTP + L-glutamate + 2 proton + hydrogenphosphate  (cytoplasm)
   Genes: 1231719.3.716_19.peg
   Rhea 26429; KEGG R00573; MetaNetX MNXR96945

5. dihydoorotic acid dehydrogenase (quinone8), EC 1.3.5.2
   (S)-dihydroorotate + Ubiquinone-8 => Orotate + Ubiquinol-8  (cytoplasm)
   Genes: 1231719.3.618_7.peg
   MetaNetX MNXR68704

6. Orotidine-5-phosphate pyrophosphate phosphoribosyltransferase, EC 2.4.2.10
   Orotate + 5-Phospho-alpha-D-ribose 1-diphosphate => Orotidine 5-phosphate + Diphosphate  (cytoplasm)
   Genes: 1231719.3.989_13.peg
   MetaNetX MNXR69599

7. Orotidine-5-Phosphate Decarboxylase, EC 4.1.1.23
   proton + Orotidine 5-phosphate => Carbon dioxide + UMP  (cytoplasm)
   Genes: 1231719.3.866_14.peg
   Rhea 11599; KEGG R00965; MetaNetX MNXR102190

8. dihydroorotic acid (menaquinone-8), EC 1.3.5.2
   (S)-dihydroorotate + Menaquinone 8 => Menaquinol 8 + Orotate  (cytoplasm)
   Genes: 1231719.3.618_7.peg
   MetaNetX MNXR26702

9. yUMP synthetase, EC 4.2.1.70
   alpha-D-Ribose 5-phosphate + uracil <=> Water + Pseudouridine 5-phosphate  (cytoplasm)
   Genes: (unknown gene and C528_RS16710) or unknown genes and (C528_RS12360 or C528_RS09535) and C528_RS13110 and unknown gene)
   MetaNetX MNXR70083

Subsystem: Pyrimidine synthesis